A KEGG organism pathway
Organism: Salmonella enterica subsp. enterica serovar Paratyphi A AKU12601 (Prokaryotes > Bacteria > Enterobacteria > Salmonella)
Genes are placed on KEGG's reference pathway by orthology. The organism may not use every step.

## Genes
- SSPA0841: flagellar hook-basal body complex protein FliE [K02408]
- SSPA0840: flagellar basal-body M-ring protein [K02409]
- SSPA0839: flagellar motor switch protein FliG [K02410]
- SSPA0838: flagellar assembly protein FliH [K02411]
- SSPA0837: flagellum-specific ATP synthase [K02412; EC 7.4.2.8]
- SSPA0836: flagellar FliJ protein [K02413]
- SSPA0835: flagellar hook-length control protein [K02414]
- SSPA0834: FliL protein [K02415]
- SSPA0833: flagellar motor switch protein FliM [K02416]
- SSPA0832: flagellar motor switch protein FliN [K02417]
- SSPA0831: flagellar protein FliO [K02418]
- fliP (SSPA0830): flagellar biosynthetic protein FliP [K02419]
- SSPA0829: flagellar biosynthetic protein FliQ [K02420]
- SSPA0828: flagellar biosynthetic protein FliR [K02421]
- SSPA0890: flagellar protein FlhE precursor [K03516]
- SSPA0889: flagellar biosynthesis protein FlhA [K02400]
- SSPA0888: flagellar biosynthetic protein FlhB [K02401]
- SSPA1560: flagellar basal body P-ring protein FlgA precursor [K02386]
- SSPA1559: putative flagellar basal-body rod protein FlgB (proximal rod protein) [K02387]
- SSPA1558: putative flagellar basal-body rod protein FlgC (proximal rod protein) [K02388]
- SSPA1557: flagellar hook formation protein FlgD [K02389]
- SSPA1556: flagellar hook protein FlgE [K02390]
- SSPA1555: putative flagellar basal-body rod protein FlgF (proximal rod protein) [K02391]
- SSPA1554: flagellar basal-body rod protein FlgG (distal rod protein) [K02392]
- SSPA1553: flagellar L-ring protein precursor [K02393]
- SSPA1552: flagellar P-ring protein precursor [K02394]
- SSPA1551: flagellar protein FlgJ [K02395]
- SSPA1550: flagellar hook-associated protein 1 [K02396]
- SSPA1549: flagellar hook-associated protein 3 [K02397]
- SSPA0850: flagellin [K02406]
- SSPA2449: Flagellar synthesis: phase 2 flagellin (filament structural protein) [K02406]
- SSPA0849: flagellar hook associated protein 2 [K02407]
- SSPA0848: flagellar protein FliS [K02422]
- SSPA0847: flagellar protein FliT [K02423]
- SSPA0880: motility protein [K02556]
- SSPA0881: motility protein [K02557]
- SSPA1561: negative regulator of flagellin synthesis (anti-sigma factor) [K02398]
- SSPA1562: flagella synthesis protein FlgN [K02399]
- SSPA0853: cystine-binding periplasmic protein precursor [K02424]
- SSPA0852: FliZ protein [K02425]
- SSPA2876: RNA polymerase sigma-70 factor [K03086]
- SSPA0878: flagellar transcriptional activator FlhD [K02403]
- SSPA0879: flagellar transcriptional activator [K02402]
- SSPA2975: RNA polymerase sigma-54 factor (sigma-N) [K03092]
- SSPA0851: RNA polymerase sigma transcription factor for flagellar operon [K02405]

This pathway is Flagellar assembly - Salmonella enterica subsp. enterica serovar Paratyphi A AKU12601.
KEGG pathway sek02040
Class: Cellular Processes > Cell motility
